Carotenoid biosynthesis - Synechococcus sp. KORDI-52
KEGG pathway synd00906
Organism: Synechococcus sp. KORDI-52 (Prokaryotes > Bacteria > Cyanobacteriota > Synechococcus)
The steps and any description are KEGG's general ones. This genome's genes are matched to them by orthology.
Class: Metabolism > Metabolism of terpenoids and polyketides

Lycopene biosynthesis, geranylgeranyl-PP => lycopene (module M00097, complete in this genome):
(1) Geranylgeranyl diphosphate => Prephytoene diphosphate. 2 Geranylgeranyl diphosphate <=> Diphosphate + Prephytoene diphosphate (R02065, EC 2.5.1.32). Catalysed by 15-cis-phytoene synthase: KR52_04120.
(2) Prephytoene diphosphate => 15-cis-Phytoene. Prephytoene diphosphate <=> Diphosphate + 15-cis-Phytoene (R04218, EC 2.5.1.32). Catalysed by 15-cis-phytoene synthase: KR52_04120.
(3) 15-cis-Phytoene => 15,9'-dicis-Phytofluene. 15-cis-Phytoene + Plastoquinone <=> 15,9'-dicis-Phytofluene + Plastoquinol (R09653, EC 1.3.5.5). Catalysed by 15-cis-phytoene desaturase: KR52_04115.
(4) 15,9'-dicis-Phytofluene => 9,15,9'-tricis-zeta-Carotene. 15,9'-dicis-Phytofluene + Plastoquinone <=> 9,15,9'-tricis-zeta-Carotene + Plastoquinol (R09654, EC 1.3.5.5). Catalysed by 15-cis-phytoene desaturase: KR52_04115.
(5) 9,15,9'-tricis-zeta-Carotene <=> 9,9'-dicis-zeta-Carotene (R09655, EC 5.2.1.12). Catalysed by zeta-carotene isomerase: KR52_04095.
(6) 9,9'-dicis-zeta-Carotene => 7,9,9'-tricis-Neurosporene. 9,9'-dicis-zeta-Carotene + Quinone <=> 7,9,9'-tricis-Neurosporene + Hydroquinone (R09656, EC 1.3.5.6). Catalysed by zeta-carotene desaturase: KR52_04330.
(7) 7,9,9'-tricis-Neurosporene => 7,9,7',9'-tetracis-Lycopene. 7,9,9'-tricis-Neurosporene + Quinone <=> 7,9,7',9'-tetracis-Lycopene + Hydroquinone (R09658, EC 1.3.5.6). Catalysed by zeta-carotene desaturase: KR52_04330.
(8) 7,9,7',9'-tetracis-Lycopene <=> Lycopene (R07512, EC 5.2.1.13). Catalysed by prolycopene isomerase: KR52_07875.
(9) From the product of step 2: 15-cis-Phytoene => all-trans-Phytofluene. Reaction R09692. No gene is listed for this step.
(10) all-trans-Phytofluene => all-trans-zeta-Carotene. all-trans-Phytofluene + Acceptor <=> all-trans-zeta-Carotene + Reduced acceptor (R04787, EC 1.3.5.5). Catalysed by 15-cis-phytoene desaturase: KR52_04115.
(11) all-trans-zeta-Carotene => all-trans-Neurosporene. all-trans-zeta-Carotene + Reduced acceptor + Oxygen <=> all-trans-Neurosporene + 2 H2O + Acceptor (R04798, EC 1.3.5.6). Catalysed by zeta-carotene desaturase: KR52_04330.
(12) all-trans-Neurosporene => Lycopene. all-trans-Neurosporene + Reduced acceptor + Oxygen <=> Lycopene + Acceptor + 2 H2O (R04800, EC 1.3.5.6). Catalysed by zeta-carotene desaturase: KR52_04330.

Zeaxanthin biosynthesis, lycopene => beta-carotene => zeaxanthin (module M01045, complete in this genome):
(1) Lycopene <=> gamma-Carotene (R05341, EC 5.5.1.19). Catalysed by lycopene beta-cyclase: KR52_06575.
(2) gamma-Carotene <=> beta-Carotene (R03824, EC 5.5.1.19). Catalysed by lycopene beta-cyclase: KR52_06575.
(3) beta-Carotene => beta-Cryptoxanthin. beta-Carotene + 2 Reduced ferredoxin + H+ + Oxygen <=> beta-Cryptoxanthin + 2 Oxidized ferredoxin + H2O (R07558, EC 1.14.13.-). Catalysed by beta-carotene hydroxylase: KR52_01045.
(4) beta-Cryptoxanthin => Zeaxanthin. beta-Cryptoxanthin + 2 Reduced ferredoxin + H+ + Oxygen <=> Zeaxanthin + 2 Oxidized ferredoxin + H2O (R07559, EC 1.14.13.-). Catalysed by beta-carotene hydroxylase: KR52_01045.

Further reactions:
- delta-Carotene <=> alpha-Carotene (R06962, EC 5.5.1.19). Catalysed by lycopene beta-cyclase: KR52_06575.
- Prephytoene diphosphate => 15-cis-Phytoene. Prephytoene diphosphate <=> all-trans-Phytoene + Diphosphate (R07270, EC 2.5.1.32). Catalysed by 15-cis-phytoene synthase: KR52_04120.
- 15-cis-Phytoene => all-trans-Phytofluene. all-trans-Phytoene + Acceptor <=> all-trans-Phytofluene + Reduced acceptor (R04786, EC 1.3.5.5). Catalysed by 15-cis-phytoene desaturase: KR52_04115.
- all-trans-Neurosporene <=> beta-Zeacarotene (R04801, EC 5.5.1.19). Catalysed by lycopene beta-cyclase: KR52_06575.
- beta-Zeacarotene <=> 7,8-Dihydro-beta-carotene (R07856, EC 5.5.1.19). Catalysed by lycopene beta-cyclase: KR52_06575.
- (2'S)-Deoxymyxol 2'-alpha-L-fucoside <=> (3R,2'S)-Myxol 2'-alpha-L-fucoside (R07556, EC 1.14.13.-). Catalysed by beta-carotene hydroxylase: KR52_01045.
- (2'S)-Deoxymyxol 2'-(2,4-di-O-methyl-alpha-L-fucoside) <=> (3R,2'S)-Myxol 2'-(2,4-di-O-methyl-alpha-L-fucoside) (R07554, EC 1.14.13.-). Catalysed by beta-carotene hydroxylase: KR52_01045.
- Echinenone => 3'-Hydroxyechinenone. Echinenone + 2 Reduced ferredoxin + H+ + Oxygen <=> 3'-Hydroxyechinenone + 2 Oxidized ferredoxin + H2O (R07561, EC 1.14.13.-). Catalysed by beta-carotene hydroxylase: KR52_01045.

Modules complete in this genome:
- Lycopene biosynthesis, geranylgeranyl-PP => lycopene (M00097)
- Zeaxanthin biosynthesis, lycopene => beta-carotene => zeaxanthin (M01045)
